One subsystem of filtered-Reactions.tbl (DriesClose/Validation-PaRMMoSaHN), a genome-scale metabolic model of an organism or community that the file does not name: 21 reactions and 10 genes.

reaction | equation | compartment | EC | gene rule | PMID
L-Leucine:2-oxoglutarate aminotransferase | 2-Oxoglutarate + L-Leucine ⇌ L-Glutamate + 4MOP | cytosol | 2.6.1.42 | NOEMGP_12645 | -
L-Valine:2-oxoglutarate aminotransferase | 2-Oxoglutarate + L-Valine ⇌ L-Glutamate + 3-Methyl-2-oxobutanoate | cytosol | 2.6.1.42 | NOEMGP_12645 | -
L-Isoleucine:2-oxoglutarate aminotransferase | 2-Oxoglutarate + L-Isoleucine ⇌ L-Glutamate + 3MOP | cytosol | 2.6.1.42 | NOEMGP_12645 | -
(R)-2,3-Dihydroxy-3-methylbutanoate:NADP+ oxidoreductase (isomerizing) | NADP + (2R)-2,3-dihydroxy-3-methylbutanoate ⇌ H+ + NADPH + (2S)-2-hydroxy-2-methyl-3-oxobutanoate | cytosol | 1.1.1.86, 1.1.1.89 | NOEMGP_05720 | -
(S)-2-Acetolactate pyruvate-lyase (carboxylating) | TPP + (2S)-2-hydroxy-2-methyl-3-oxobutanoate ⇌ Pyruvate + 2-Hydroxyethyl-ThPP | cytosol | 2.2.1.6, 4.1.3.18 | NOEMGP_08395 or NOEMGP_08555 or NOEMGP_13020 or NOEMGP_13055 or NOEMGP_20030 or NOEMGP_21700 | -
pyruvate:pyruvate acetaldehydetransferase (decarboxylating) | 2 Pyruvate + H+ → CO2 + ALCTT | cytosol | 2.2.1.6, 4.1.3.18 | NOEMGP_08395 or NOEMGP_08555 or NOEMGP_13020 or NOEMGP_13055 or NOEMGP_20030 or NOEMGP_21700 | -
2-Acetolactate pyruvate-lyase (carboxylating) | ALCTT + TPP ⇌ Pyruvate + 2-Hydroxyethyl-ThPP | cytosol | 2.2.1.6, 4.1.3.18 | NOEMGP_08395 or NOEMGP_08555 or NOEMGP_13020 or NOEMGP_13055 or NOEMGP_20030 or NOEMGP_21700 | -
pyruvate:thiamin diphosphate acetaldehydetransferase (decarboxylating) | Pyruvate + H+ + TPP → CO2 + 2-Hydroxyethyl-ThPP | cytosol | 2.2.1.6, 4.1.3.18 | NOEMGP_08395 or NOEMGP_08555 or NOEMGP_13020 or NOEMGP_13055 or NOEMGP_20030 or NOEMGP_21700 | -
(S)-2-Aceto-2-hydroxybutanoate pyruvate-lyase (carboxylating) | 2-Hydroxyethyl-ThPP + 2-Oxobutyrate ⇌ TPP + 2-Aceto-2-hydroxybutanoate | cytosol | 2.2.1.6, 4.1.3.18 | NOEMGP_08395 or NOEMGP_08555 or NOEMGP_13020 or NOEMGP_13055 or NOEMGP_20030 or NOEMGP_21700 | -
(S)-2-Aceto-2-hydroxybutanoate:NADP+ oxidoreductase (isomerizing) | 2-Aceto-2-hydroxybutanoate ⇌ (R)-3-Hydroxy-3-methyl-2-oxopentanoate | cytosol | 1.1.1.86, 1.1.1.89 | NOEMGP_05720 | -
(R)-2,3-Dihydroxy-3-methylpentanoate:NADP+ oxidoreductase (isomerizing) | NADP + 2,3-Dihydroxy-3-methylvalerate ⇌ H+ + NADPH + (R)-3-Hydroxy-3-methyl-2-oxopentanoate | cytosol | 1.1.1.86, 1.1.1.89 | NOEMGP_05720 | -
ketol-acid reductoisomerase (2-Acetolactate) | H+ + NADPH + 2-Aceto-2-hydroxybutanoate ⇌ NADP + 2,3-Dihydroxy-3-methylvalerate | cytosol | 1.1.1.86, 1.1.1.89 | NOEMGP_05720 | -
(R)-2,3-Dihydroxy-3-methylpentanoate hydro-lyase | 2,3-Dihydroxy-3-methylvalerate → H2O + 3MOP | cytosol | 4.2.1.9 | NOEMGP_08400 or NOEMGP_12845 | -
dihydroxy-acid dehydratase (2,3-dihydroxy-3-methylpentanoate) | 2,3-Dihydroxy-3-methylvalerate → H2O + (R)-2-Oxo-3-methylpentanoate | cytosol | 4.2.1.9 | NOEMGP_08400 or NOEMGP_12845 | -
pyruvate:2-oxobutanoate acetaldehydetransferase (decarboxylating) | Pyruvate + H+ + 2-Oxobutyrate → CO2 + 2-Aceto-2-hydroxybutanoate | cytosol | 2.2.1.6, 4.1.3.18 | NOEMGP_08395 or NOEMGP_08555 or NOEMGP_13020 or NOEMGP_13055 or NOEMGP_20030 or NOEMGP_21700 | -
pyruvate:pyruvate acetaldehydetransferase (decarboxylating) | 2 Pyruvate + H+ → CO2 + (2S)-2-hydroxy-2-methyl-3-oxobutanoate | cytosol | 2.2.1.6, 4.1.3.18 | NOEMGP_08395 or NOEMGP_08555 or NOEMGP_13020 or NOEMGP_13055 or NOEMGP_20030 or NOEMGP_21700 | -
(S)-2-Acetolactate methylmutase | (2S)-2-hydroxy-2-methyl-3-oxobutanoate ⇌ 2-Oxo-3-hydroxyisovalerate | cytosol | 1.1.1.86, 1.1.1.89 | NOEMGP_05720 | -
(R)-2,3-Dihydroxy-3-methylbutanoate:NADP+ oxidoreductase (isomerizing) | NADP + 2,3-Dihydroxy-isovalerate ⇌ H+ + NADPH + 2-Oxo-3-hydroxyisovalerate | cytosol | 1.1.1.86, 1.1.1.89 | NOEMGP_05720 | -
2,3-Dihydroxy-3-methylbutanoate:NADP+ oxidoreductase (isomerizing) | ALCTT + H+ + NADPH → NADP + 2,3-Dihydroxy-isovalerate | cytosol | 1.1.1.86, 1.1.1.89 | NOEMGP_05720 | -
2,3-Dihydroxy-3-methylbutanoate hydro-lyase | 2,3-Dihydroxy-isovalerate → H2O + 3-Methyl-2-oxobutanoate | cytosol | 4.2.1.9 | NOEMGP_08400 or NOEMGP_12845 | -
(R)-2,3-Dihydroxy-3-methylbutanoate hydro-lyase | (2R)-2,3-dihydroxy-3-methylbutanoate → H2O + 3-Methyl-2-oxobutanoate | cytosol | 4.2.1.9 | NOEMGP_08400 or NOEMGP_12845 | -

Subsystem: L-valine biosynthesis